Cardiolipin Biosynthesis CL(i-12:0/i-18:0/i-21:0/i-13:0) (SMP0053277, PW054185)

Organism: Homo sapiens
Category: Disease

Summary
Cardiolipin (CL) is an important component of the inner mitochondrial membrane where it constitutes about 20% of the total lipid composition. It is essential for the optimal function of numerous enzymes that are involved in mitochondrial energy metabolism. (Wikipedia) Cardiolipin biosynthesis occurs mainly in the mitochondria, but there also exists an alternative synthesis route for CDP-diacylglycerol that takes place in the endoplasmic reticulum. This second route may supplement this pathway. All membrane-localized enzymes are coloured dark green in the image. First, dihydroxyacetone phosphate (or glycerone phosphate) from glycolysis is used by the cytosolic enzyme glycerol-3-phosphate dehydrogenase [NAD(+)] to synthesize sn-glycerol 3-phosphate. Second, the mitochondrial outer membrane enzyme glycerol-3-phosphate acyltransferase esterifies an acyl-group to the sn-1 position of sn-glycerol 3-phosphate to form 1-acyl-sn-glycerol 3-phosphate (lysophosphatidic acid or LPA). Third, the enzyme 1-acyl-sn-glycerol-3-phosphate acyltransferase converts LPA into phosphatidic acid (PA or 1,2-diacyl-sn-glycerol 3-phosphate) by esterifying an acyl-group to the sn-2 position of the glycerol backbone. PA is then transferred to the inner mitochondrial membrane to continue cardiolipin synthesis. Fourth, magnesium-dependent phosphatidate cytidylyltransferase catalyzes the conversion of PA into CDP-diacylglycerol. Fifth, CDP-diacylglycerol--glycerol-3-phosphate 3-phosphatidyltransferase synthesizes phosphatidylglycerophosphate (PGP). Sixth, phosphatidylglycerophosphatase and protein-tyrosine phosphatase dephosphorylates PGP to form phosphatidylglycerol (PG). Last, cardiolipin synthase catalyzes the synthesis of cardiolipin by transferring a phosphatidyl group from a second CDP-diacylglycerol to PG. It requires a divalent metal cation cofactor. Newly synthesized cardiolipins undergo remodeling, a process carried out by the enzyme tafazzin. A mutated tafazzin gene disrupts this post-synthetic remodeling and causes Barth syndrome (BTHS), an X-linked human disease (PMID: 16973164). BTHS patients seem to lack acyl specificity and consequently, many potential cardiolipin species can exist (PMID: 16226238).

Proteins
Phosphatidate cytidylyltransferase 2 (CDS2, O95674); Cardiolipin synthase (CRLS1, Q9UJA2); CDP-diacylglycerol--glycerol-3-phosphate 3-phosphatidyltransferase, mitochondrial (PGS1, Q32NB8); Glycerol-3-phosphate acyltransferase 1, mitochondrial (GPAM, Q9HCL2); Glycerol-3-phosphate dehydrogenase [NAD(+)], cytoplasmic (GPD1, P21695); Phosphatidylglycerophosphatase and protein-tyrosine phosphatase 1 (PTPMT1, Q8WUK0); 1-acyl-sn-glycerol-3-phosphate acyltransferase epsilon (AGPAT5, Q9NUQ2)

Metabolites
CDP-DG(i-12:0/i-18:0); CDP-DG(i-21:0/i-13:0); CL(i-12:0/i-18:0/i-21:0/i-13:0); Coenzyme A; Cytidine monophosphate; Cytidine triphosphate; Dihydroxyacetone phosphate; Glycerol 3-phosphate; Hydrogen Ion; Isododecanoyl-CoA; Isooctadecanoyl-CoA; LPA(i-12:0/0:0); NAD; NADH; PA(i-12:0/i-18:0); PG(i-12:0/i-18:0); PGP(i-12:0/i-18:0); Phosphate; Pyrophosphate; Water

Reactions and transport
1. NADH + Dihydroxyacetone phosphate + Hydrogen Ion => NAD + Glycerol 3-phosphate; catalyst: Glycerol-3-phosphate dehydrogenase [NAD(+)], cytoplasmic (GPD1)
2. Isododecanoyl-CoA + Glycerol 3-phosphate => Coenzyme A + LPA(i-12:0/0:0); catalyst: Glycerol-3-phosphate acyltransferase 1, mitochondrial (GPAM)
3. LPA(i-12:0/0:0) + Isooctadecanoyl-CoA => Coenzyme A + PA(i-12:0/i-18:0); catalyst: 1-acyl-sn-glycerol-3-phosphate acyltransferase epsilon (AGPAT5)
4. Cytidine triphosphate + PA(i-12:0/i-18:0) => CDP-DG(i-12:0/i-18:0) + Pyrophosphate; catalyst: Phosphatidate cytidylyltransferase 2 (CDS2); EC 2.7.7.41
5. CDP-DG(i-12:0/i-18:0) + Glycerol 3-phosphate => Cytidine monophosphate + PGP(i-12:0/i-18:0); catalyst: CDP-diacylglycerol--glycerol-3-phosphate 3-phosphatidyltransferase, mitochondrial (PGS1); EC 2.7.8.5
6. Water + PGP(i-12:0/i-18:0) => PG(i-12:0/i-18:0) + Phosphate; catalyst: Phosphatidylglycerophosphatase and protein-tyrosine phosphatase 1 (PTPMT1)
7. CDP-DG(i-21:0/i-13:0) + PG(i-12:0/i-18:0) => Cytidine monophosphate + CL(i-12:0/i-18:0/i-21:0/i-13:0); catalyst: Cardiolipin synthase (CRLS1)

Linked pathways
Glycolysis via Dihydroxyacetone phosphate

References
PMID 16678169, PMID 21173190, PMID 22409430, PMID 18238778, PMID 16460752, PMID 24549054, PMID 7772607, PMID 14702039, PMID 17974005